Alternate Carbon Metabolism in an organism or community that the file does not name
Subsystem of SRR9206222.asm1 (Gibbons-Lab/2021_microbiome_course_data), a genome-scale metabolic model of an organism or community that the file does not name. It holds 132 reactions and 101 genes.
The model file names no subsystems; reactions are grouped by the subsystem or pathway that their identifiers have in BiGG, VMH, KEGG or MetaCyc, so a group may be only a fragment of its pathway.

1. S-Propane-1,2-diol facilitated transport
   (S)-Propane-1,2-diol [extracellular space] <=> (S)-Propane-1,2-diol [cytosol]
   Genes: k141_54_114
   MetaNetX MNXR94684

2. Lacaldehyde reductase (S-propane-1,2-diol forming), EC 1.1.1.77
   H+ + L-Lactaldehyde + NADH <=> (S)-Propane-1,2-diol + NAD+  (cytosol)
   Genes: k141_83_168
   Rhea 15933, 15934; KEGG R02258; MetaNetX MNXR95714

3. 1,3-propanediol dehydrogenase
   3-Hydroxypropanal + H+ + NADPH <=> 1,3-Propanediol + NADP+  (cytosol)
   Genes: k141_32_57

4. 2-dehydro-D-gluconate reductase (NADH)
   2-Dehydro-D-gluconate + H+ + NADH => D-Gluconate + NAD+  (cytosol)
   Genes: k141_52_20 or k141_60_107
   Rhea 27910, 27911; MetaNetX MNXR94783

5. 5-keto-D-gluconate 5-reductase
   D-Gluconate + NAD+ <=> 5-Dehydro-D-gluconate + H+ + NADH  (cytosol)
   Genes: k141_91_317

6. 5-dehydro-D-gluconate reductase, EC 1.1.1.69
   5-Dehydro-D-gluconate + H+ + NADPH => D-Gluconate + NADP+  (cytosol)
   Genes: k141_91_317
   Rhea 23936, 23937; KEGG R01740; MetaNetX MNXR95065

7. L-idonate 5-dehydrogenase, EC 1.1.1.264, 1.1.1.366
   5-Dehydro-D-gluconate + H+ + NADH <=> L-Idonate + NAD+  (cytosol)
   Rhea 21172, 21173; KEGG R05683; MetaNetX MNXR100801

8. 2-dehydro-D-gluconate reductase (NADPH), EC 1.1.1.215
   2-Dehydro-D-gluconate + H+ + NADPH => D-Gluconate + NADP+  (cytosol)
   Genes: k141_52_20 or k141_60_107
   Rhea 16653, 16654; KEGG R01739; MetaNetX MNXR94784

9. N-acetylmuramate 6-phosphate hydrolase, EC 4.2.1.126
   N-acetylmuramate 6-phosphate + H2O => N-Acetyl-D-glucosamine 6-phosphate + D-Lactate  (cytosol)
   Genes: k141_83_36
   Rhea 26410, 26411; KEGG R08555; MetaNetX MNXR95273

10. N-acetylglucosamine-6-phosphate deacetylase, EC 3.5.1.25
   N-Acetyl-D-glucosamine 6-phosphate + H2O => Acetate + D-Glucosamine 6-phosphate  (cytosol)
   Genes: k141_68_271
   Rhea 22936, 22937; KEGG R02059; MetaNetX MNXR95528

11. Glucosamine-6-phosphate deaminase, EC 3.5.99.6
   D-Glucosamine 6-phosphate + H2O => D-Fructose 6-phosphate + Ammonium  (cytosol)
   Genes: k141_37_92
   KEGG R00765; MetaNetX MNXR99905

12. D-fructose 6-phosphate phosphatase
   D-Fructose 6-phosphate + H2O => D-Fructose + Phosphate  (cytosol)
   Genes: k141_54_123 or k141_91_422
   MetaNetX MNXR99077

13. Hexokinase (D-fructose:ATP), EC 2.7.1.1, 2.7.1.4
   ATP + D-Fructose => ADP + D-Fructose 6-phosphate + H+  (cytosol)
   Genes: k141_27_2 or k141_34_65 or k141_62_37
   KEGG R00867; MetaNetX MNXR100614

14. Mannose-6-phosphate isomerase, EC 5.3.1.8
   D-Mannose 6-phosphate <=> D-Fructose 6-phosphate  (cytosol)
   Genes: k141_52_67 or k141_60_188 or k141_60_25
   KEGG R01819; MetaNetX MNXR101382

15. Xylose isomerase, EC 5.3.1.5
   D-Glucose <=> D-Fructose  (cytosol)
   Genes: k141_68_147
   Rhea 28546, 28547; KEGG R00307; MetaNetX MNXR105254

16. N-acetylmannosamine 6-phosphate epimerase, EC 5.1.3.9
   N-Acetyl-D-mannosamine 6-phosphate <=> N-Acetyl-D-glucosamine 6-phosphate  (cytosol)
   Rhea 25257, 25258; KEGG R02087; MetaNetX MNXR95804

17. N-Acetylneuraminate lyase, EC 4.1.3.3
   N-Acetylneuraminate => N-Acetyl-D-mannosamine + Pyruvate  (cytosol)
   Genes: k141_18_86
   Rhea 23296, 23297; KEGG R01811; MetaNetX MNXR95296

18. N-acetyl-D-mannosamine kinase, EC 2.7.1.60
   N-Acetyl-D-mannosamine + ATP => N-Acetyl-D-mannosamine 6-phosphate + ADP + H+  (cytosol)
   Genes: k141_59_17
   Rhea 25253, 25254; KEGG R02705; MetaNetX MNXR95805

19. Methylisocitrate lyase, EC 4.1.3.30
   Methylisocitrate <=> Pyruvate + Succinate  (cytosol)
   Rhea 16809, 16810; KEGG R00409; MetaNetX MNXR101415

20. 3-oxoacid CoA-transferase (Succinyl-CoA: 3-methylbutanoate)
   3-Methylbutanoic acid + Succinyl-CoA <=> Isovaleryl-CoA + Succinate  (cytosol)
   Genes: k141_91_290
   MetaNetX MNXR102149

21. 3-Methylbutanoyl-CoA:(acceptor) 2,3-oxidoreductase, EC 1.3.8.4, 1.3.8.7, 1.3.99.10
   FAD + Isovaleryl-CoA <=> 3-Methylbut-2-enoyl-CoA + FADH2  (cytosol)
   Rhea 12276, 12277; KEGG R04095; MetaNetX MNXR95318

22. Propanoyl-CoA: succinate CoA-transferase, EC 2.8.3.1
   Propanoyl-CoA + Succinate => Propionate (n-C3:0) + Succinyl-CoA  (cytosol)
   Genes: k141_91_290
   MetaNetX MNXR103103

23. Acetate-CoA ligase (ADP-forming), EC 6.2.1.13
   ATP + CoA + Propionate (n-C3:0) => ADP + Phosphate + Propanoyl-CoA  (cytosol)
   Genes: k141_83_155
   MetaNetX MNXR95221

24. 2-methylcitrate synthase, EC 2.3.3.5
   H2O + Oxaloacetate + Propanoyl-CoA => 2-Methylcitrate + CoA + H+  (cytosol)
   Genes: k141_102_87
   Rhea 23780, 23781; KEGG R00931; MetaNetX MNXR101417

25. 2-methylcitrate dehydratase, EC 4.2.1.79
   2-Methylcitrate => Cis-2-Methylaconitate + H2O  (cytosol)
   Rhea 17725, 17726; KEGG R04424; MetaNetX MNXR101413

26. 2-methylisocitrate dehydratase, EC 4.2.1.99
   Cis-2-Methylaconitate + H2O <=> Methylisocitrate  (cytosol)
   Genes: k141_102_85
   Rhea 17941, 17942; KEGG R04425; MetaNetX MNXR101580

27. Phosphate acetyltransferase, EC 2.3.1.222, 2.3.1.8
   Phosphate + Propanoyl-CoA => CoA + Propanoyl phosphate  (cytosol)
   Genes: k141_48_14 or k141_83_82
   Rhea 28046, 28047; KEGG R00921; MetaNetX MNXR102416

28. Propionate kinase, EC 2.7.2.15
   ADP + Propanoyl phosphate <=> ATP + Propionate (n-C3:0)  (cytosol)
   Genes: k141_83_83
   MetaNetX MNXR95897

29. Methylmalonyl-CoA mutase
   Succinyl-CoA => (S)-Methylmalonyl-CoA  (cytosol)
   Genes: k141_102_59
   MetaNetX MNXR101660

30. Methylmalonyl-CoA decarboxylase, EC 4.1.1.41, 4.1.1.9
   H+ + (S)-Methylmalonyl-CoA => CO2 + Propanoyl-CoA  (cytosol)
   Genes: k141_18_70
   Rhea 21396, 21397; KEGG R00923; MetaNetX MNXR101656

31. Methylmalonyl-CoA epimerase, EC 5.1.99.1
   (R)-Methylmalonyl-CoA <=> (S)-Methylmalonyl-CoA  (cytosol)
   Genes: k141_67_23
   Rhea 20553, 20554; KEGG R02765; MetaNetX MNXR101657

32. Methylmalonyl-CoA mutase, EC 5.4.99.2
   Succinyl-CoA => (R)-Methylmalonyl-CoA  (cytosol)
   Genes: k141_102_59 or (k141_102_58 and k141_102_59)
   Rhea 22888, 22889; KEGG R00833; MetaNetX MNXR101661

33. Alcohol dehydrogenase (methanol), EC 1.1.1.244
   Methanol + NAD+ <=> Formaldehyde + H+ + NADH  (cytosol)
   Genes: k141_83_168
   Rhea 19401, 19402; KEGG R00605; MetaNetX MNXR95708

34. Alcohol dehydrogenase (glycerol), EC 1.1.1.21, 1.1.1.72
   D-Glyceraldehyde + H+ + NADH <=> Glycerol + NAD+  (cytosol)
   Genes: k141_54_296 or k141_83_168
   Rhea 30027, 30028; KEGG R01036; MetaNetX MNXR95709

35. Glycerol kinase, EC 2.7.1.30
   ATP + Glycerol => ADP + Glycerol 3-phosphate + H+  (cytosol)
   Genes: k141_54_28
   Rhea 21644, 21645; KEGG R00847; MetaNetX MNXR100348

36. Glycerol-3-phosphate dehydrogenase (NADP), EC 1.1.1.94
   Glycerol 3-phosphate + NADP+ <=> Dihydroxyacetone phosphate + H+ + NADPH  (cytosol)
   Genes: k141_102_41
   Rhea 11096, 11097; KEGG R00844; MetaNetX MNXR99877

37. Alkaline phosphatase, EC 3.1.3.1, 3.1.3.2
   Dihydroxyacetone phosphate + H2O => Dihydroxyacetone + Phosphate  (cytosol)
   Genes: k141_103_19 or k141_83_88
   Rhea 51728, 51729; KEGG R01010; MetaNetX MNXR95764

38. Dihydroxyacetone phosphotransferase, EC 2.7.1.121
   Dihydroxyacetone + Phosphoenolpyruvate => Dihydroxyacetone phosphate + Pyruvate  (cytosol)
   Genes: k141_68_375
   Rhea 18381, 18382; KEGG R01012; MetaNetX MNXR97364

39. L-fuculose 1-phosphate aldolase, EC 4.1.2.17
   L-Fuculose 1-phosphate <=> Dihydroxyacetone phosphate + L-Lactaldehyde  (cytosol)
   Genes: k141_60_196
   Rhea 12933, 12934; KEGG R02262; MetaNetX MNXR99470

40. Rhamnulose-1-phosphate aldolase, EC 4.1.2.19
   L-Rhamnulose 1-phosphate <=> Dihydroxyacetone phosphate + L-Lactaldehyde  (cytosol)
   Genes: k141_83_164 or k141_83_167
   Rhea 19689, 19690; KEGG R02263; MetaNetX MNXR104043

41. Tagatose-bisphosphate aldolase, EC 4.1.2.40
   D-Tagatose 1,6-biphosphate <=> Dihydroxyacetone phosphate + Glyceraldehyde 3-phosphate  (cytosol)
   Genes: k141_62_2
   Rhea 22948, 22949; KEGG R01069; MetaNetX MNXR104798

42. Lactaldehyde dehydrogenase, EC 1.2.1.22
   H2O + L-Lactaldehyde + NAD+ => 2 H+ + L-Lactate + NADH  (cytosol)
   Genes: k141_91_216
   Rhea 14277, 14278; KEGG R01446; MetaNetX MNXR101018

43. Glycerol-3-phosphatase, EC 3.1.3.2, 3.1.3.21
   Glycerol 3-phosphate + H2O => Glycerol + Phosphate  (cytosol)
   Genes: k141_54_123
   KEGG R00841; MetaNetX MNXR99894

44. Alcohol dehydrogenase (butanol), EC 1.1.1.-
   Butanol + NAD+ <=> Butanal + H+ + NADH  (cytosol)
   Genes: k141_83_168
   Rhea 33199, 33200; KEGG R03544; MetaNetX MNXR95728

45. Aldehyde dehydrogenase (butanal, NAD)
   Butanal + H2O + NAD+ => Butyrate (n-C4:0) + 2 H+ + NADH  (cytosol)
   MetaNetX MNXR95755

46. Aldehyde dehydrogenase (phenylacetaldehyde, NAD), EC 1.2.1.39, 1.2.1.5
   H2O + NAD+ + Phenylacetaldehyde <=> 2 H+ + NADH + Phenylacetic acid  (cytosol)
   Genes: k141_91_216
   Rhea 21392, 21393; KEGG R02536; MetaNetX MNXR95743

47. Phenylacetate-CoA ligase, EC 6.2.1.30
   ATP + CoA + Phenylacetic acid => AMP + Phenylacetyl-CoA + Diphosphate  (cytosol)
   Genes: k141_81_64
   Rhea 20956, 20957; KEGG R02539; MetaNetX MNXR102315

48. Phenylacetyl-CoA thioesterase
   H2O + Phenylacetyl-CoA => CoA + H+ + Phenylacetic acid  (cytosol)

49. Aldehyde dehydrogenase (propanal, NADP)
   H2O + NADP+ + Propanal => 2 H+ + NADPH + Propionate (n-C3:0)  (cytosol)
   Genes: k141_32_57
   MetaNetX MNXR95754

50. Altronate hydrolase, EC 4.2.1.7
   D-Altronate => 2-Dehydro-3-deoxy-D-gluconate + H2O  (cytosol)
   Genes: k141_16_26
   Rhea 15957, 15958; KEGG R01540; MetaNetX MNXR138045

51. 2-dehydro-3-deoxygluconokinase, EC 2.7.1.178, 2.7.1.45
   2-Dehydro-3-deoxy-D-gluconate + ATP => 2-Dehydro-3-deoxy-D-gluconate 6-phosphate + ADP + H+  (cytosol)
   Genes: k141_16_28
   Rhea 14797, 14798; KEGG R01541; MetaNetX MNXR138209

52. L-fucose isomerase, EC 5.3.1.3
   D Arabinose <=> D-Ribulose  (cytosol)
   Genes: k141_54_26
   Rhea 13849, 13850; KEGG R01577; MetaNetX MNXR95909

53. L-arabinose isomerase, EC 5.3.1.4, 5.3.1.5
   L-Arabinose <=> L-Ribulose  (cytosol)
   Genes: k141_60_197
   MetaNetX MNXR95922

54. L-ribulokinase (L-ribulose), EC 2.7.1.16
   ATP + L-Ribulose => ADP + H+ + L-Ribulose 5-phosphate  (cytosol)
   Genes: k141_60_198 or k141_68_148
   Rhea 22072, 22073; KEGG R02439; MetaNetX MNXR103433

55. L-ribulose-phosphate 4-epimerase, EC 5.1.3.4
   L-Ribulose 5-phosphate <=> D-Xylulose 5-phosphate  (cytosol)
   Genes: k141_21_96 or k141_60_196
   Rhea 22368, 22369; KEGG R05850; MetaNetX MNXR103434

56. 3,5-cyclic-nucleotide phosphodiesterase
   Cyclic diguanosine monophosphate + H2O => 5-Phosphoguanylyl(3->5)guanosine + H+  (cytosol)
   Genes: k141_32_46 or k141_59_27 or k141_60_136 or k141_66_30 or k141_88_8
   MetaNetX MNXR96524

57. 2,4-dihydroxyhept-2-ene-1,7-dioic acid aldolase, EC 4.1.2.52
   2,4-Dihydroxyhept-2-enedioate => Pyruvate + Succinic semialdehyde  (cytosol)
   KEGG R01647; MetaNetX MNXR138233

58. 2,5-diketo-D-gluconate reductase
   2,5-diketo-D-gluconate + H+ + NADPH => 2-Dehydro-L-gulonate + NADP+  (cytosol)
   Genes: k141_54_88
   MetaNetX MNXR97489

59. 2-Dehydro-L-gulonate reductase to gluconate (NADH)
   2-Dehydro-L-gulonate + H+ + NADH => D-Gluconate + NAD+  (cytosol)
   Genes: k141_52_20
   MetaNetX MNXR94785

60. 2-Dehydro-L-gulonate reductase to gluconate (NADPH)
   2-Dehydro-L-gulonate + H+ + NADPH => D-Gluconate + NADP+  (cytosol)
   Genes: k141_52_20
   MetaNetX MNXR94786

61. 2-dehydro-L-gulonate reductase (NADH)
   2-Dehydro-L-gulonate + H+ + NADH => L-Idonate + NAD+  (cytosol)
   Genes: k141_52_20 or k141_60_107
   MetaNetX MNXR94787

62. 2-dehydro-L-gulonate reductase (NADPH)
   2-Dehydro-L-gulonate + H+ + NADPH => L-Idonate + NADP+  (cytosol)
   Genes: k141_52_20 or k141_60_107
   MetaNetX MNXR94788

63. 2,5-diketo-D-gluconate reductase (NADH)
   2,5-diketo-D-gluconate + H+ + NADH => 5-Dehydro-D-gluconate + NAD+  (cytosol)
   Genes: k141_52_20 or k141_60_107
   Rhea 30103, 30104; MetaNetX MNXR97490

64. 2,5-diketo-D-gluconate reductase (NADPH), EC 1.1.1.215
   2,5-diketo-D-gluconate + H+ + NADPH => 5-Dehydro-D-gluconate + NADP+  (cytosol)
   Genes: k141_52_20 or k141_60_107
   Rhea 27634, 27635; KEGG R08879; MetaNetX MNXR97491

65. Deoxyribokinase, EC 2.7.1.15
   ATP + Deoxyribose => 2-Deoxy-D-ribose 5-phosphate + ADP + H+  (cytosol)
   Genes: k141_34_64 or k141_34_65
   KEGG R02750; MetaNetX MNXR97781

66. Deoxyribose-phosphate aldolase, EC 4.1.2.4
   2-Deoxy-D-ribose 5-phosphate => Acetaldehyde + Glyceraldehyde 3-phosphate  (cytosol)
   Genes: k141_91_346
   Rhea 12821, 12822; KEGG R01066; MetaNetX MNXR97787

67. Aldehyde dehydrogenase (acetaldehyde, NAD), EC 1.2.1.3, 1.2.1.5
   Acetaldehyde + H2O + NAD+ => Acetate + 2 H+ + NADH  (cytosol)
   Genes: k141_91_216
   Rhea 25294, 25295; KEGG R00710; MetaNetX MNXR95749

68. Aldehyde dehydrogenase (acetaldehyde, NADP), EC 1.2.1.-, 1.2.1.4, 1.2.1.5
   Acetaldehyde + H2O + NADP+ => Acetate + 2 H+ + NADPH  (cytosol)
   Genes: k141_18_54 or k141_32_57 or k141_60_184 or k141_91_216
   Rhea 25298, 25299; KEGG R00711; MetaNetX MNXR95750

69. D(-)-tartrate dehydratase, EC 4.2.1.81
   D-tartrate => H2O + Oxaloacetate  (cytosol)
   Genes: k141_98_20
   Rhea 18289, 18290; KEGG R00340; MetaNetX MNXR97802

70. D-xylonate dehydratase
   D-Xylonate <=> 2-dehydro-3-deoxy-D-arabinonate + H2O  (cytosol)
   Genes: k141_102_78

71. D-fructose 1-phosphate phosphatase
   D-Fructose 1-phosphate + H2O => D-Fructose + Phosphate  (cytosol)
   Genes: k141_54_123 or k141_91_422

72. L-fucose isomerase, EC 5.3.1.3
   L-Fucose <=> L-fuculose  (cytosol)
   Genes: k141_54_26
   MetaNetX MNXR99468

73. L-fuculokinase, EC 2.7.1.51
   ATP + L-fuculose => ADP + L-Fuculose 1-phosphate + H+  (cytosol)
   Rhea 12376, 12377; KEGG R03241; MetaNetX MNXR99469

74. Beta-fructofuranosidase, EC 3.2.1.26
   H2O + Sucrose 6-phosphate => D-Fructose + D-Glucose 6-phosphate  (cytosol)
   Genes: k141_62_39 or k141_62_44
   KEGG R03921; MetaNetX MNXR99590

75. Phosphoglucomutase, EC 5.4.2.2, 5.4.2.5, 5.4.2.8
   D-Glucose 1-phosphate <=> D-Glucose 6-phosphate  (cytosol)
   Genes: k141_102_38 or k141_10_9 or k141_21_100 or k141_69_2 or k141_91_511
   KEGG R08639; MetaNetX MNXR102548

76. Alpha,alpha-trehalose-phosphate synthase (UDP-forming), EC 2.4.1.15
   D-Glucose 6-phosphate + UDPglucose => H+ + Alpha,alpha'-Trehalose 6-phosphate + UDP  (cytosol)
   Genes: k141_88_2
   Rhea 18889, 18890; KEGG R00836, R06043; MetaNetX MNXR143415

77. Trehalose-6-phosphate hydrolase, EC 3.2.1.122, 3.2.1.93
   H2O + Alpha,alpha'-Trehalose 6-phosphate => D-Glucose 6-phosphate + D-Glucose  (cytosol)
   Genes: k141_52_75
   Rhea 23008, 23009; KEGG R00837, R06113; MetaNetX MNXR104925

78. Trehalose-phosphatase, EC 3.1.3.12
   H2O + Alpha,alpha'-Trehalose 6-phosphate => Phosphate + Trehalose  (cytosol)
   Genes: k141_88_2
   Rhea 23420, 23421; KEGG R02778, R06228; MetaNetX MNXR104926

79. Maltose trehalose isomerase, EC 5.4.99.16
   Trehalose <=> Maltose  (cytosol)
   Genes: k141_52_75
   Rhea 15145, 15146; KEGG R01557, R06218; MetaNetX MNXR101757

80. Amylomaltase (maltotriose), EC 2.4.1.25
   Maltose + Maltotriose => D-Glucose + Maltotetraose  (cytosol)
   Genes: k141_98_94
   MetaNetX MNXR95800

81. Amylomaltase (maltotetraose), EC 2.4.1.25
   Maltose + Maltotetraose => D-Glucose + Maltopentaose  (cytosol)
   Genes: k141_98_94
   MetaNetX MNXR95801

82. Amylomaltase (maltopentaose), EC 2.4.1.25
   Maltose + Maltopentaose => D-Glucose + Maltohexaose  (cytosol)
   Genes: k141_98_94
   MetaNetX MNXR95802

83. Amylomaltase (maltohexaose), EC 2.4.1.25
   Maltose + Maltohexaose => D-Glucose + Maltoheptaose  (cytosol)
   Genes: k141_98_94
   MetaNetX MNXR95803

84. Maltodextrin glucosidase (maltoheptaose), EC 3.2.1.20
   H2O + Maltoheptaose => D-Glucose + Maltohexaose  (cytosol)
   Genes: k141_91_84
   MetaNetX MNXR101623

85. Maltodextrin glucosidase (maltohexaose), EC 3.2.1.20
   H2O + Maltohexaose => D-Glucose + Maltopentaose  (cytosol)
   Genes: k141_91_84
   MetaNetX MNXR101622

86. Maltodextrin glucosidase (maltopentaose), EC 3.2.1.20, 3.2.1.74
   H2O + Maltopentaose => D-Glucose + Maltotetraose  (cytosol)
   Genes: k141_91_84
   MetaNetX MNXR101621

87. Maltodextrin glucosidase (maltotetraose)
   H2O + Maltotetraose => D-Glucose + Maltotriose  (cytosol)
   Genes: k141_91_84
   MetaNetX MNXR101620

88. Maltodextrin glucosidase (maltotriose), EC 3.2.1.20
   H2O + Maltotriose => D-Glucose + Maltose  (cytosol)
   Genes: k141_46_20 or k141_91_84
   MetaNetX MNXR101619

89. Maltodextrin phosphorylase (maltopentaose), EC 2.4.1.1
   Maltopentaose + Phosphate <=> D-Glucose 1-phosphate + Maltotetraose  (cytosol)
   Genes: k141_16_9
   Rhea 29647, 29648; MetaNetX MNXR101632

90. Maltodextrin phosphorylase (maltohexaose), EC 2.4.1.1
   Maltohexaose + Phosphate <=> D-Glucose 1-phosphate + Maltopentaose  (cytosol)
   Genes: k141_16_9
   Rhea 29683, 29684; MetaNetX MNXR101633

91. Maltodextrin phosphorylase (maltoheptaose), EC 2.4.1.1
   Maltoheptaose + Phosphate <=> D-Glucose 1-phosphate + Maltohexaose  (cytosol)
   Genes: k141_16_9
   MetaNetX MNXR101634

92. UDPglucose--hexose-1-phosphate uridylyltransferase, EC 2.7.7.12
   Alpha-D-Galactose 1-phosphate + UDPglucose <=> D-Glucose 1-phosphate + UDPgalactose  (cytosol)
   Rhea 13989, 13990; KEGG R00955; MetaNetX MNXR143436

93. UDPglucose 4-epimerase, EC 5.1.3.2
   UDPglucose <=> UDPgalactose  (cytosol)
   Genes: k141_66_29 or k141_68_213 or k141_68_395 or k141_91_198
   Rhea 22168, 22169; KEGG R00291; MetaNetX MNXR143428

94. Glycerol 2-phosphate phosphatase (periplasmic), EC 3.1.3.19
   Glycerol 2-phosphate + H2O => Glycerol + Phosphate  (periplasm)
   Genes: k141_83_88
   Rhea 13105, 13106; KEGG R01043; MetaNetX MNXR99852

95. Galactarate dehydratase, EC 4.2.1.42
   D-Galactarate => 5-Dehydro-4-deoxy-D-glucarate + H2O  (cytosol)
   Genes: k141_16_26
   Rhea 16005, 16006; KEGG R05608; MetaNetX MNXR99955

96. 5-dehydro-4-deoxyglucarate aldolase, EC 4.1.2.20
   5-Dehydro-4-deoxy-D-glucarate => 2-Hydroxy-3-oxopropanoate + Pyruvate  (cytosol)
   Rhea 27726, 27727; KEGG R02754; MetaNetX MNXR100219

97. Hydroxypyruvate isomerase, EC 5.3.1.22
   Hydroxypyruvate <=> 2-Hydroxy-3-oxopropanoate  (cytosol)
   Rhea 11952, 11953; KEGG R01394; MetaNetX MNXR100692

98. Aldose-1-epimerase, EC 5.1.3.3
   Beta D-Galactose => D-Galactose  (periplasm)
   Genes: k141_91_552
   Rhea 28675, 28676; MetaNetX MNXR99987

99. A-galactosidase (melibiose), EC 3.2.1.22
   H2O + Melibiose => D-Galactose + D-Glucose  (cytosol)
   Genes: k141_91_497 or k141_91_84
   MetaNetX MNXR138470

100. Galactokinase, EC 2.7.1.6
   ATP + D-Galactose <=> ADP + Alpha-D-Galactose 1-phosphate + H+  (cytosol)
   Genes: k141_60_191
   Rhea 13553, 13554; KEGG R01092; MetaNetX MNXR99985

101. Galactitol-1-phosphate dehydrogenase, EC 1.1.1.251
   Galactitol 1-phosphate + NAD+ <=> H+ + NADH + D-Tagatose 6-phosphate  (cytosol)
   KEGG R05571; MetaNetX MNXR100275

102. Phosphofructokinase, EC 2.7.1.11, 2.7.1.144, 2.7.1.56
   ATP + D-Tagatose 6-phosphate => ADP + H+ + D-Tagatose 1,6-biphosphate  (cytosol)
   Genes: k141_102_94 or k141_91_427
   Rhea 12420, 12421; KEGG R03236; MetaNetX MNXR102509

103. Glucuronate isomerase (D-glucuronate), EC 5.3.1.12
   D-Glucuronate <=> D-Fructuronate  (cytosol)
   Genes: k141_68_128
   Rhea 13049, 13050; KEGG R01482; MetaNetX MNXR100468

104. Mannonate oxidoreductase, EC 1.1.1.57
   D-Mannonate + NAD+ <=> D-Fructuronate + H+ + NADH  (cytosol)
   Rhea 15729, 15730; KEGG R02454; MetaNetX MNXR101389

105. Glucuronate isomerase (D-galacturonate), EC 5.3.1.12
   D-Galacturonate <=> D-Tagaturonate  (cytosol)
   Genes: k141_68_128
   KEGG R01983; MetaNetX MNXR100469

106. Tagaturonate reductase, EC 1.1.1.58
   D-Altronate + NAD+ <=> H+ + NADH + D-Tagaturonate  (cytosol)
   Genes: k141_68_126
   Rhea 17813, 17814; KEGG R02555; MetaNetX MNXR104710

107. Hydroxypyruvate reductase (NADH), EC 1.1.1.26, 1.1.1.29, 1.1.1.81
   H+ + Hydroxypyruvate + NADH => (R)-Glycerate + NAD+  (cytosol)
   Genes: k141_21_66 or k141_52_20 or k141_60_107 or k141_91_434
   Rhea 17905, 17906; KEGG R01388; MetaNetX MNXR100325

108. Hydroxypyruvate reductase (NADPH), EC 1.1.1.79, 1.1.1.81
   H+ + Hydroxypyruvate + NADPH => (R)-Glycerate + NADP+  (cytosol)
   Genes: k141_52_20 or k141_60_107 or k141_91_434
   Rhea 18657, 18658; KEGG R01392; MetaNetX MNXR100336

109. B-galactosidase, EC 3.2.1.108, 3.2.1.23
   H2O + Lactose => D-Galactose + D-Glucose  (cytosol)
   Genes: k141_52_62 or k141_54_75 or k141_83_25
   Rhea 10076, 10077; KEGG R01100, R06114; MetaNetX MNXR101000

110. B-galactosidase, EC 3.2.1.108, 3.2.1.23
   H2O + Lactose => D-Galactose + D-Glucose  (periplasm)
   Genes: k141_83_25
   Rhea 10076, 10077; KEGG R01100, R06114; MetaNetX MNXR101000

111. Lyxose isomerase, EC 5.3.1.-
   L-Lyxose => L-Xylulose  (cytosol)
   Genes: k141_83_165
   KEGG R01906; MetaNetX MNXR138561

112. L-xylulokinase, EC 2.7.1.53
   ATP + L-Xylulose => ADP + H+ + L-Xylulose 5-phosphate  (cytosol)
   Rhea 18869, 18870; KEGG R01901; MetaNetX MNXR138925

113. L-xylulose 5-phosphate 3-epimerase, EC 5.-.-.-, 5.1.3.22
   L-Xylulose 5-phosphate => L-Ribulose 5-phosphate  (cytosol)
   Rhea 18497, 18498; KEGG R03244; MetaNetX MNXR105224

114. Malate decarboxylating oxidoreductase (decarboxylating), EC 1.1.1.83
   D-Malate + NAD+ => CO2 + NADH + Pyruvate  (cytosol)
   Genes: k141_55_24
   Rhea 18365, 18366; KEGG R00215; MetaNetX MNXR101339

115. D-mannonate hydrolyase, EC 4.2.1.8
   D-Mannonate => 2-Dehydro-3-deoxy-D-gluconate + H2O  (cytosol)
   Genes: k141_18_53
   Rhea 20097, 20098; KEGG R05606; MetaNetX MNXR138624

116. 2-Oxobutanoate formate lyase, EC 2.3.1.54
   2-Oxobutanoate + CoA => Formate + Propanoyl-CoA  (cytosol)
   Genes: k141_54_108 or (k141_54_108 and k141_54_109)
   Rhea 28054, 28055; KEGG R06987; MetaNetX MNXR102135

117. Phosphoglycolate phosphatase, EC 3.1.3.18
   2-Phosphoglycolate + H2O => Glycolate + Phosphate  (cytosol)
   Genes: k141_37_70 or k141_65_40 or k141_68_253 or k141_69_2
   Rhea 14369, 14370; KEGG R01334; MetaNetX MNXR102543

118. Phosphomannomutase, EC 5.4.2.8
   D-Mannose 1-phosphate <=> D-Mannose 6-phosphate  (cytosol)
   Genes: k141_10_9 or k141_21_100
   Rhea 11140, 11141; KEGG R01818; MetaNetX MNXR101729

119. Mannose 6-phosphate phosphatase
   H2O + D-Mannose 6-phosphate => D-Mannose + Phosphate  (cytosol)
   Genes: k141_54_123 or k141_91_422
   Rhea 28554, 28555; MetaNetX MNXR101671

120. Hexokinase (D-mannose:ATP), EC 2.7.1.1, 2.7.1.7
   ATP + D-Mannose => ADP + H+ + D-Mannose 6-phosphate  (cytosol)
   Genes: k141_27_2
   Rhea 11028, 11029; KEGG R01326; MetaNetX MNXR95795

121. Propane-1,2-diol:NADP+ 1-oxidoreductase, EC 1.1.1
   H+ + D-Lactaldehyde + NADPH => (R)-Propane-1,2-diol + NADP+  (cytosol)
   Genes: k141_54_88
   MetaNetX MNXR103108

122. Phosphopentomutase, EC 5.4.2.2, 5.4.2.7
   Alpha-D-Ribose 1-phosphate <=> Alpha-D-Ribose 5-phosphate  (cytosol)
   Genes: k141_10_9 or k141_21_100
   MetaNetX MNXR103115

123. Ribose 5-phosphate phosphatase
   H2O + Alpha-D-Ribose 5-phosphate => Phosphate + D-Ribose  (cytosol)
   Genes: k141_54_123 or k141_91_422
   MetaNetX MNXR103410

124. Ribokinase, EC 2.7.1.15
   ATP + D-Ribose => ADP + H+ + Alpha-D-Ribose 5-phosphate  (cytosol)
   Genes: k141_34_64 or k141_34_65
   MetaNetX MNXR103431

125. Ribose 5-phosphate phosphatase
   H2O + Alpha-D-Ribose 5-phosphate => Phosphate + D-Ribose  (periplasm)
   Genes: k141_83_88
   MetaNetX MNXR103410

126. L-rhamnose isomerase, EC 5.3.1.14
   L-Rhamnose <=> L-Rhamnulose  (cytosol)
   Genes: k141_83_165
   Rhea 23160, 23161; KEGG R02437; MetaNetX MNXR104038

127. Rhamnulokinase, EC 2.7.1.5
   ATP + L-Rhamnulose => ADP + H+ + L-Rhamnulose 1-phosphate  (cytosol)
   Genes: k141_83_164
   Rhea 20117, 20118; KEGG R03014; MetaNetX MNXR104039

128. Sucrose hydrolyzing enzyme, EC 2.4.1.10, 2.4.1.4, 2.4.1.9, 3.2.1.10, 3.2.1.20, 3.2.1.26, 3.2.1.48
   H2O + Sucrose => D-Fructose + D-Glucose  (cytosol)
   Genes: k141_62_39
   KEGG R00801, R06087; MetaNetX MNXR104638

129. UDPglucose pyrophosphohydrolase, EC 3.6.1.45, 3.6.1.8, 3.6.1.9
   H2O + UDPglucose => D-Glucose 1-phosphate + 2 H+ + UMP  (periplasm)
   Genes: k141_59_21
   Rhea 29555, 29556; KEGG R00287; MetaNetX MNXR143430

130. Acyl-CoA dehydrogenase (pentanoyl-CoA)
   FAD + Pentanoyl-CoA <=> FADH2 + Pent-2-enoyl-CoA  (cytosol)
   Genes: k141_74_17
   Rhea 43456, 43457; MetaNetX MNXR105196

131. Xylose isomerase, EC 5.3.1.5
   D-Xylose <=> D-Xylulose  (cytosol)
   Genes: k141_68_147
   Rhea 22816, 22817; KEGG R01432; MetaNetX MNXR105253

132. Xylulokinase, EC 2.7.1.17
   ATP + D-Xylulose => ADP + H+ + D-Xylulose 5-phosphate  (cytosol)
   Genes: k141_60_198 or k141_68_148
   Rhea 10964, 10965; KEGG R01639; MetaNetX MNXR105255

Genes: k141_54_114, k141_32_57, k141_52_20, k141_60_107, k141_91_317, k141_83_155, k141_83_36, k141_18_86, k141_68_271, k141_83_168, k141_54_296, k141_91_216, k141_18_54, k141_60_184, k141_103_19, k141_83_88, k141_16_26, k141_98_94, k141_59_17, k141_54_26, k141_60_197, k141_32_46, k141_59_27, k141_60_136, k141_66_30, k141_88_8, k141_16_28, k141_68_375, k141_54_88, k141_34_64, k141_34_65, k141_91_346, k141_98_20, k141_102_78, k141_54_123, k141_91_422, k141_60_196, k141_62_39, k141_62_44, k141_102_41, k141_37_92, k141_60_191, k141_91_552, k141_91_497, k141_91_84, k141_54_28, k141_68_128, k141_27_2, k141_62_37, k141_21_66, k141_91_434, k141_52_62, k141_54_75, k141_83_25, k141_83_165, k141_55_24, k141_52_67, k141_60_188, k141_60_25, k141_102_87, k141_102_85, k141_46_20, k141_16_9, k141_18_70, k141_67_23, k141_102_59, k141_102_58, k141_18_53, k141_52_75, k141_54_108, k141_54_109, k141_91_290, k141_81_64, k141_102_94, k141_91_427, k141_37_70, k141_65_40, k141_68_253, k141_69_2, k141_102_38, k141_10_9, k141_21_100, k141_91_511, k141_83_83, k141_48_14, k141_83_82, k141_60_198, k141_68_148, k141_21_96, k141_83_164, k141_83_167, k141_68_126, k141_62_2, k141_88_2, k141_66_29, k141_68_213, k141_68_395, k141_91_198, k141_59_21, k141_74_17, k141_68_147